# Lipopolysaccharide biosynthesis - Helicobacter pylori Shi112
KEGG pathway hhp00540
Organism: Helicobacter pylori Shi112 (Prokaryotes > Bacteria > Campylobacterota > Helicobacter)
Projected from a reference pathway through KEGG orthologs, so not all of it need apply to this organism.
Class: Metabolism > Glycan biosynthesis and metabolism

Lipopolysaccharide (LPS) is the major component of the outer membrane of Gram-negative bacteria consisting of three domains: a hydrophobic anchor called lipid A, a non-repeating core oligosaccharide (OS) and a repetitive glycan polymer called O-antigen or O-polysaccharide (O-PS). The enzymes for the biosynthesis of lipid A are well conserved among Gram-negative bacterial species. The core OS connecting lipid A with O-antigen is divided into inner and outer parts. Five core types, K-12 and R1-R4, are identified in Escherichia coli, with the common inner part composed of Kdo (ketodeoxyoctulosonic acid) and Hep (heptose) residues and the outer part made of various sugar residues. O-antigen is the most variable part used for serotyping of pathogenic Escherichia coli, where about 170 types are known. All three domains are involved in toxicity, pathogenicity, antimicrobial resistance and other activities.

## KDO2-lipid A modification pathway (module M00867, complete in this genome)
1. H. pylori KDO2-lipid A => 1-Dephospho-KDO2-lipid A. H. pylori KDO2-lipid A + H2O <=> 1-Dephospho-KDO2-lipid A + Orthophosphate (R12201, EC 3.1.3.-). Catalysed by lipid A 1-phosphatase: HPSH112_00100.
2. 1-Dephospho-KDO2-lipid A => 1-PEtN-KDO2-lipid A. Phosphatidylethanolamine + 1-Dephospho-KDO2-lipid A <=> Diacylglycerol + 1-PEtN-KDO2-lipid A (R12202, EC 2.7.8.43). Catalysed by lipid A ethanolaminephosphotransferase: HPSH112_00105.
3. 1-PEtN-KDO2-lipid A => 1-PEtN-KDO-lipid A. 1-PEtN-KDO2-lipid A + H2O <=> 1-PEtN-KDO-lipid A + 3-Deoxy-D-manno-octulosonate (R12219, EC 3.2.1.144). Catalysed by 3-deoxy-D-manno-octulosonic acid-hydrolase: HPSH112_04135; 3-deoxy-D-manno-octulosonic acid-hydrolase: HPSH112_04130.
4. 1-PEtN-KDO-lipid A => 4'-Dephosphorylated 1-PEtN-KDO-lipid A. 1-PEtN-KDO-lipid A + H2O <=> 4'-Dephosphorylated 1-PEtN-KDO-lipid A + Orthophosphate (R12203, EC 3.1.3.-). Catalysed by lipid A 4'-phosphatase: HPSH112_08130.
5. 4'-Dephosphorylated 1-PEtN-KDO-lipid A => H. pylori KDO-lipid A. 4'-Dephosphorylated 1-PEtN-KDO-lipid A + H2O <=> H. pylori KDO-lipid A + (R)-3-(Tetradecanoyloxy)hexadecanoic acid (R12204, EC 3.1.1.-). Catalysed by lipid A 3-O-deacylase: HPSH112_03545.

## KDO2-lipid A biosynthesis, Raetz pathway, LpxL-LpxM type (module M00060, partly present)
1. UDP-N-acetyl-alpha-D-glucosamine => UDP-3-O-(3-hydroxytetradecanoyl)-N-acetylglucosamine. (3R)-3-Hydroxytetradecanoyl-[acyl-carrier protein] + UDP-N-acetyl-alpha-D-glucosamine <=> Acyl-carrier protein + UDP-3-O-(3-hydroxytetradecanoyl)-N-acetylglucosamine (R04567, EC 2.3.1.129). Catalysed by UDP-N-acetylglucosamine acyltransferase: HPSH112_06895.
2. UDP-3-O-(3-hydroxytetradecanoyl)-N-acetylglucosamine => UDP-3-O-(3-hydroxytetradecanoyl)-D-glucosamine. UDP-3-O-(3-hydroxytetradecanoyl)-N-acetylglucosamine + H2O <=> UDP-3-O-(3-hydroxytetradecanoyl)-D-glucosamine + Acetate (R04587, EC 3.5.1.108). Catalysed by UDP-3-O-[3-hydroxymyristoyl] N-acetylglucosamine deacetylase: lpxC (HPSH112_02250).
3. UDP-3-O-(3-hydroxytetradecanoyl)-D-glucosamine => UDP-2,3-bis(3-hydroxytetradecanoyl)glucosamine. UDP-3-O-(3-hydroxytetradecanoyl)-D-glucosamine + (3R)-3-Hydroxytetradecanoyl-[acyl-carrier protein] <=> UDP-2,3-bis(3-hydroxytetradecanoyl)glucosamine + Acyl-carrier protein (R04550, EC 2.3.1.191). Catalysed by UDP-3-O-[3-hydroxymyristoyl] glucosamine N-acyltransferase: lpxD (HPSH112_00965).
4. UDP-2,3-bis(3-hydroxytetradecanoyl)glucosamine => Lipid X. UDP-2,3-bis(3-hydroxytetradecanoyl)glucosamine + H2O <=> UMP + Lipid X (R04549, EC 3.6.1.54). Catalysed by UDP-2,3-diacylglucosamine hydrolase: HPSH112_05245.
5. UDP-2,3-bis(3-hydroxytetradecanoyl)glucosamine + Lipid X => Lipid A disaccharide. UDP-2,3-bis(3-hydroxytetradecanoyl)glucosamine + Lipid X <=> UDP + Lipid A disaccharide (R04606, EC 2.4.1.182). Catalysed by lipid-A-disaccharide synthase: HPSH112_02670.
6. Lipid A disaccharide => 2,3,2'3'-Tetrakis(3-hydroxytetradecanoyl)-D-glucosaminyl-1,6-beta-D-glucosamine 1,4'-bisphosphate. ATP + Lipid A disaccharide <=> ADP + 2,3,2'3'-Tetrakis(3-hydroxytetradecanoyl)-D-glucosaminyl-1,6-beta-D-glucosamine 1,4'-bisphosphate (R04657, EC 2.7.1.130). Catalysed by tetraacyldisaccharide 4'-kinase: lpxK (HPSH112_01940).
7. 2,3,2'3'-Tetrakis(3-hydroxytetradecanoyl)-D-glucosaminyl-1,6-beta-D-glucosamine 1,4'-bisphosphate => 3-Deoxy-D-manno-octulosonyl-lipid IV(A). 2,3,2'3'-Tetrakis(3-hydroxytetradecanoyl)-D-glucosaminyl-1,6-beta-D-glucosamine 1,4'-bisphosphate + CMP-3-deoxy-D-manno-octulosonate <=> 3-Deoxy-D-manno-octulosonyl-lipid IV(A) + CMP (R04658, EC 2.4.99.12). Catalysed by 3-deoxy-D-manno-octulosonic-acid transferase: HPSH112_04965.
8. 3-Deoxy-D-manno-octulosonyl-lipid IV(A) => KDO2-lipid IVA. 3-Deoxy-D-manno-octulosonyl-lipid IV(A) + CMP-3-deoxy-D-manno-octulosonate <=> KDO2-lipid IVA + CMP (R05074, EC 2.4.99.13). Catalysed by 3-deoxy-D-manno-octulosonic-acid transferase: HPSH112_04965.
9. KDO2-lipid IVA => Lauroyl-KDO2-lipid IV(A). Dodecanoyl-[acyl-carrier protein] + KDO2-lipid IVA <=> Lauroyl-KDO2-lipid IV(A) + Acyl-carrier protein (R05146, EC 2.3.1.241). Catalysed by Kdo2-lipid IVA lauroyltransferase/acyltransferase: HPSH112_01700.
10. Lauroyl-KDO2-lipid IV(A) => KDO2-lipid A. Reaction R05075. No gene is listed for this step.

## Further reactions
KDO2-lipid A => KDO2-lipid A 1-(2-aminoethyl diphosphate). Phosphatidylethanolamine + KDO2-lipid A <=> Diacylglycerol + KDO2-lipid A 1-(2-aminoethyl diphosphate) (R11555, EC 2.7.8.43). Catalysed by lipid A ethanolaminephosphotransferase: HPSH112_00105.
KDO2-lipid A 1-(2-aminoethyl diphosphate) => KDO2-lipid A 1,4'-bis(2-aminoethyl diphosphate). Phosphatidylethanolamine + KDO2-lipid A 1-(2-aminoethyl diphosphate) <=> Diacylglycerol + KDO2-lipid A 1,4'-bis(2-aminoethyl diphosphate) (R11557, EC 2.7.8.43). Catalysed by lipid A ethanolaminephosphotransferase: HPSH112_00105.
KDO2-lipid A => 3'-O-Deacylated KDO2-lipid A. KDO2-lipid A + H2O <=> 3'-O-Deacylated KDO2-lipid A + (R)-3-(Tetradecanoyloxy)tetradecanoic acid (R12196, EC 3.1.1.-). Catalysed by lipid A 3-O-deacylase: HPSH112_03545.
D-Arabinose 5-phosphate => 3-Deoxy-D-manno-octulosonate 8-phosphate. 3-Deoxy-D-manno-octulosonate 8-phosphate + Orthophosphate <=> Phosphoenolpyruvate + D-Arabinose 5-phosphate + H2O (R03254, EC 2.5.1.55). Catalysed by 2-dehydro-3-deoxyphosphooctonate aldolase (KDO 8-P synthase): HPSH112_00015.
3-Deoxy-D-manno-octulosonate 8-phosphate => 3-Deoxy-D-manno-octulosonate. 3-Deoxy-D-manno-octulosonate 8-phosphate + H2O <=> 3-Deoxy-D-manno-octulosonate + Orthophosphate (R03350, EC 3.1.3.45). Catalysed by 3-deoxy-D-manno-octulosonate 8-phosphate phosphatase (KDO 8-P phosphatase): HPSH112_08085.
3-Deoxy-D-manno-octulosonate => CMP-3-deoxy-D-manno-octulosonate. CTP + 3-Deoxy-D-manno-octulosonate <=> Diphosphate + CMP-3-deoxy-D-manno-octulosonate (R03351, EC 2.7.7.38). Catalysed by 3-deoxy-manno-octulosonate cytidylyltransferase (CMP-KDO synthetase): HPSH112_01445.
Sedoheptulose 7-phosphate <=> D-glycero-beta-D-manno-Heptose 7-phosphate (R05645, EC 5.3.1.28). Catalysed by D-sedoheptulose 7-phosphate isomerase: HPSH112_02720.
D-glycero-beta-D-manno-Heptose 7-phosphate => D-glycero-beta-D-manno-Heptose 1,7-bisphosphate. ATP + D-glycero-beta-D-manno-Heptose 7-phosphate <=> ADP + D-glycero-beta-D-manno-Heptose 1,7-bisphosphate (R05646, EC 2.7.1.167). Catalysed by D-beta-D-heptose 7-phosphate kinase / D-beta-D-heptose 1-phosphate adenosyltransferase: HPSH112_02715.
D-glycero-beta-D-manno-Heptose 1,7-bisphosphate => D-glycero-beta-D-manno-Heptose 1-phosphate. D-glycero-beta-D-manno-Heptose 1,7-bisphosphate + H2O <=> D-glycero-beta-D-manno-Heptose 1-phosphate + Orthophosphate (R05647, EC 3.1.3.82). Catalysed by D-glycero-D-manno-heptose 1,7-bisphosphate phosphatase: HPSH112_02705.
D-glycero-beta-D-manno-Heptose 1-phosphate => ADP-D-glycero-beta-D-manno-heptose. ATP + D-glycero-beta-D-manno-Heptose 1-phosphate <=> Diphosphate + ADP-D-glycero-beta-D-manno-heptose (R05644, EC 2.7.7.70). Catalysed by D-beta-D-heptose 7-phosphate kinase / D-beta-D-heptose 1-phosphate adenosyltransferase: HPSH112_02715.
ADP-D-glycero-beta-D-manno-heptose <=> ADP-L-glycero-beta-D-manno-heptose (R05176, EC 5.1.3.20). Catalysed by ADP-L-glycero-D-manno-heptose 6-epimerase: HPSH112_02710.
Sedoheptulose 7-phosphate <=> D-glycero-alpha-D-manno-Heptose 7-phosphate (R09769, EC 5.3.1.28). Catalysed by D-sedoheptulose 7-phosphate isomerase: HPSH112_02720.
D-glycero-alpha-D-manno-Heptose 1,7-bisphosphate => D-glycero-alpha-D-manno-Heptose 1-phosphate. D-glycero-alpha-D-manno-Heptose 1,7-bisphosphate + H2O <=> D-glycero-alpha-D-manno-Heptose 1-phosphate + Orthophosphate (R09771, EC 3.1.3.83). Catalysed by D-glycero-D-manno-heptose 1,7-bisphosphate phosphatase: HPSH112_02705.
Octadecanoyl-[acyl-carrier protein] + H. pylori KDO2-lipid IVA <=> Stearoyl-KDO2-lipid IVA + Acyl-carrier protein (R12193, EC 2.3.1.-). Catalysed by Kdo2-lipid IVA lauroyltransferase/acyltransferase: HPSH112_01700.
Stearoyl-KDO2-lipid IVA => H. pylori KDO2-lipid A. Tetradecanoyl-[acp] + Stearoyl-KDO2-lipid IVA <=> H. pylori KDO2-lipid A + Acyl-carrier protein (R12194, EC 2.3.1.-). Catalysed by Kdo2-lipid IVA 3' secondary acyltransferase: HPSH112_01650.
D-Arabinose 5-phosphate <=> D-Ribulose 5-phosphate (R01530, EC 5.3.1.13). Catalysed by arabinose-5-phosphate isomerase: HPSH112_07215.
3-Deoxy-D-manno-octulosonyl-lipid IV(A) + CMP-3-deoxy-D-manno-octulosonate <=> Di[3-deoxy-D-manno-octulosonyl]-lipid IV(A) + CMP (R06285, EC 2.4.99.13). Catalysed by 3-deoxy-D-manno-octulosonic-acid transferase: HPSH112_04965.

## Other genes on the map
HPSH112_01695: lipopolysaccharide heptosyltransferase-1 [K02841; EC 2.4.99.23]
HPSH112_05935: ADP-heptose--LPS heptosyltransferase II [K02843; EC 2.4.99.24]
HPSH112_07155: lipopolysaccharide 1,2-glucosyltransferase [K03279; EC 2.4.1.58]
HPSH112_00780: putative lipopolysaccharide biosynthesis protein [K03279; EC 2.4.1.58]
HPSH112_02315: hypothetical protein [K02847; EC 2.4.99.26]

## Modules complete in this genome
KDO2-lipid A biosynthesis, Raetz pathway, non-LpxL-LpxM type (M00866)
KDO2-lipid A modification pathway (M00867)
